Pathway: Lipopolysaccharide biosynthesis - Taylorella equigenitalis MCE9
KEGG pathway teq00540
Organism: Taylorella equigenitalis MCE9 (Prokaryotes > Bacteria > Betaproteobacteria > Taylorella)
Genes are placed on KEGG's reference pathway by orthology. The organism may not use every step.
Only part of this genome's gene assignments is listed here.
Class: Metabolism > Glycan biosynthesis and metabolism

## KDO2-lipid A biosynthesis, Raetz pathway, LpxL-LpxM type (module M00060, partly present)
1. UDP-N-acetyl-alpha-D-glucosamine => UDP-3-O-(3-hydroxytetradecanoyl)-N-acetylglucosamine. (3R)-3-Hydroxytetradecanoyl-[acyl-carrier protein] + UDP-N-acetyl-alpha-D-glucosamine <=> Acyl-carrier protein + UDP-3-O-(3-hydroxytetradecanoyl)-N-acetylglucosamine (R04567, EC 2.3.1.129). Catalysed by UDP-N-acetylglucosamine acyltransferase: TEQUI_1412.
2. UDP-3-O-(3-hydroxytetradecanoyl)-N-acetylglucosamine => UDP-3-O-(3-hydroxytetradecanoyl)-D-glucosamine. UDP-3-O-(3-hydroxytetradecanoyl)-N-acetylglucosamine + H2O <=> UDP-3-O-(3-hydroxytetradecanoyl)-D-glucosamine + Acetate (R04587, EC 3.5.1.108). Catalysed by UDP-3-O-[3-hydroxymyristoyl] N-acetylglucosamine deacetylase: TEQUI_0301.
3. UDP-3-O-(3-hydroxytetradecanoyl)-D-glucosamine => UDP-2,3-bis(3-hydroxytetradecanoyl)glucosamine. UDP-3-O-(3-hydroxytetradecanoyl)-D-glucosamine + (3R)-3-Hydroxytetradecanoyl-[acyl-carrier protein] <=> UDP-2,3-bis(3-hydroxytetradecanoyl)glucosamine + Acyl-carrier protein (R04550, EC 2.3.1.191). Catalysed by UDP-3-O-[3-hydroxymyristoyl] glucosamine N-acyltransferase: TEQUI_1410.
4. UDP-2,3-bis(3-hydroxytetradecanoyl)glucosamine => Lipid X. UDP-2,3-bis(3-hydroxytetradecanoyl)glucosamine + H2O <=> UMP + Lipid X (R04549, EC 3.6.1.54). Catalysed by UDP-2,3-diacylglucosamine hydrolase: TEQUI_1195.
5. UDP-2,3-bis(3-hydroxytetradecanoyl)glucosamine + Lipid X => Lipid A disaccharide. UDP-2,3-bis(3-hydroxytetradecanoyl)glucosamine + Lipid X <=> UDP + Lipid A disaccharide (R04606, EC 2.4.1.182). Catalysed by lipid-A-disaccharide synthase: TEQUI_1413.
6. Lipid A disaccharide => 2,3,2'3'-Tetrakis(3-hydroxytetradecanoyl)-D-glucosaminyl-1,6-beta-D-glucosamine 1,4'-bisphosphate. ATP + Lipid A disaccharide <=> ADP + 2,3,2'3'-Tetrakis(3-hydroxytetradecanoyl)-D-glucosaminyl-1,6-beta-D-glucosamine 1,4'-bisphosphate (R04657, EC 2.7.1.130). Catalysed by tetraacyldisaccharide 4'-kinase: TEQUI_1373.
7. 2,3,2'3'-Tetrakis(3-hydroxytetradecanoyl)-D-glucosaminyl-1,6-beta-D-glucosamine 1,4'-bisphosphate => 3-Deoxy-D-manno-octulosonyl-lipid IV(A). 2,3,2'3'-Tetrakis(3-hydroxytetradecanoyl)-D-glucosaminyl-1,6-beta-D-glucosamine 1,4'-bisphosphate + CMP-3-deoxy-D-manno-octulosonate <=> 3-Deoxy-D-manno-octulosonyl-lipid IV(A) + CMP (R04658, EC 2.4.99.12). Catalysed by 3-deoxy-D-manno-octulosonic-acid transferase: TEQUI_0679.
8. 3-Deoxy-D-manno-octulosonyl-lipid IV(A) => KDO2-lipid IVA. 3-Deoxy-D-manno-octulosonyl-lipid IV(A) + CMP-3-deoxy-D-manno-octulosonate <=> KDO2-lipid IVA + CMP (R05074, EC 2.4.99.13). Catalysed by 3-deoxy-D-manno-octulosonic-acid transferase: TEQUI_0679.
9. KDO2-lipid IVA => Lauroyl-KDO2-lipid IV(A). Dodecanoyl-[acyl-carrier protein] + KDO2-lipid IVA <=> Lauroyl-KDO2-lipid IV(A) + Acyl-carrier protein (R05146, EC 2.3.1.241). Catalysed by Kdo2-lipid IVA lauroyltransferase/acyltransferase: TEQUI_0447, TEQUI_0696.
10. Lauroyl-KDO2-lipid IV(A) => KDO2-lipid A. Reaction R05075.

## Further reactions
  Octadecanoyl-[acyl-carrier protein] + H. pylori KDO2-lipid IVA <=> Stearoyl-KDO2-lipid IVA + Acyl-carrier protein (R12193, EC 2.3.1.-). Catalysed by Kdo2-lipid IVA lauroyltransferase/acyltransferase: TEQUI_0447, TEQUI_0696.
  3-Deoxy-D-manno-octulosonyl-lipid IV(A) + CMP-3-deoxy-D-manno-octulosonate <=> Di[3-deoxy-D-manno-octulosonyl]-lipid IV(A) + CMP (R06285, EC 2.4.99.13). Catalysed by 3-deoxy-D-manno-octulosonic-acid transferase: TEQUI_0679.

## Other genes on the map
  TEQUI_0678: Lipopolysaccharide heptosyltransferase I [K02841; EC 2.4.99.23]
  TEQUI_1336: ADP-heptose--lipooligosaccharide heptosyltransferase II [K02843; EC 2.4.99.24]
